One subsystem of Gut microbiome atlas model msp_0763, a genome-scale metabolic model of Oscillibacter sp. ER4 / Firmicutes bacterium CAG:129 59 24 (metagenomic species pangenome msp_0763): 3 reactions.
The model file names no subsystems; reactions are grouped by the subsystem or pathway that their identifiers have in BiGG, VMH, KEGG or MetaCyc, so a group may be only a fragment of its pathway.

1. L-Tryptophan:oxygen 2-oxidoreductase(decarboxylating), EC 1.13.12.3
   O2 + L-Tryptophan => H2O + CO2 + Indole-3-acetamide  (cytosol)

2. Indole-3-acetamide amidohydrolase, EC 3.5.1.4
   H2O + Indole-3-acetamide => NH3 + Indoleacetate  (cytosol)

3. 3-Indoleacetonitrile aminohydrolase, EC 3.5.5.1
   2 H2O + 3-Indoleacetonitrile <=> NH3 + Indoleacetate  (cytosol)

Subsystem: Tryptophan metabolism